purine nucleobases degradation II (anaerobic) in Bacteroides xylanisolvens
Subsystem of Generated by homology with MetaCyc database (JunGeng/Microbiota-D3), a genome-scale metabolic model of Bacteroides xylanisolvens. It holds 8 reactions and 8 genes.

reaction | equation | compartment | EC | gene rule | PMID
RXN-15127: 2-iminopropanoate deaminase | 2-iminopropanoate + H2O → ammonium + pyruvate | system | 3.5.99.10 | INE92_RS09485 | -
PYRUFLAVREDUCT-RXN: pyruvate synthase;pyruvate:ferredoxin oxidoreductase;pyruvate ferredoxin oxidoreductase;pyruvate-ferredoxin oxidoreductase | CoA + 2 Oxidized-ferredoxins + pyruvate ⇌ acetyl-CoA + CO2 + H+ + 2 Reduced-ferredoxins | system | 1.2.7.1 | WP_087318461.1 | -
PHOSACETYLTRANS-RXN: phosphate acetyltransferase;phosphotransacetylase | acetyl-CoA + phosphate ⇌ acetyl phosphate + CoA | system | 2.3.1.8 | WP_008024419.1 | -
ACETATEKIN-RXN: acetate kinase | acetate + ATP ⇌ acetyl phosphate + ADP | system | 2.7.2.1 | WP_141408817.1 | -
GLYOHMETRANS-RXN: serine hydroxymethyltransferase;5,10-methylenetetrahydrofolate:glycine hydroxymethyltransferase | L-serine + H4PteGlun ⇌ glycine + (-)CH2H4folate + H2O | system | 2.1.2.1 | glyA | -
METHYLENETHFDEHYDROG-NADP-RXN: NADP-dependent methylene tetrahydrofolate dehydrogenase;NADP+-dependent methylenetetrahydrofolate dehydrogenase;NADP-dependent methylenetetrahydrofolate dehydrogenase;5,10-methylenetetrahydrofolate:NADP+ oxidoreductase | (-)CH2H4folate + NADP+ ⇌ 5-10-METHENYL-THF-GLU-N + NADPH | system | 1.5.1.5 | folD | -
METHENYLTHFCYCLOHYDRO-RXN: methenyl tetrahydrofolate cyclohydrolase;methenyltetrahydrofolate cyclohydrolase;5,10-methenyltetrahydrofolate 5-hydrolase (decyclizing);5,10-methenyl-tetrahydropteroyl-[gamma-Glu] 5-hydrolase (decyclizing) | 5-10-METHENYL-THF-GLU-N + H2O ⇌ FORMYL-THF-GLU-N + H+ | system | 3.5.4.9 | folD or WP_008645757.1 | -
FORMYLTHFDEFORMYL-RXN: 10-formyltetrahydrofolate hydrolase;formyltetrahydrofolate deformylase | FORMYL-THF-GLU-N + H2O → formate + H+ + H4PteGlun | system | 3.5.1.10 | WP_004297049.1 | -

Genes: glyA, INE92_RS09485, WP_004297049.1, WP_141408817.1, WP_087318461.1, WP_008024419.1, folD, WP_008645757.1